Propanoate metabolism in Bdellovibrio bacteriovorus str. Tiberius
Subsystem of Path2Models BMID000000142320, a genome-scale metabolic model of Bdellovibrio bacteriovorus str. Tiberius. It holds 17 reactions and 14 genes.
The model assigns no subsystems; reactions are grouped by the KEGG pathway of their KEGG reaction, so a group may be only a fragment of its pathway. Arrows are two-way because the pipeline did not curate directions.

1. Acetyl-CoA:acetyl-CoA C-acetyltransferase, EC 2.3.1.16, 2.3.1.9
   CoA + acetoacetyl-CoA(4-) ⇌ 2 acetyl-CoA(4-)  (intracellular)
   Genes: Bdt_2033 or Bdt_2056
   KEGG R00238

2. 3-Oxopropanoate:NAD+ oxidoreductase (decarboxylating, CoA-acetylating), EC 1.2.1.-, 1.2.1.18, 1.2.1.27
   CoA + 3-oxopropanoate + NAD(+) ⇌ NADH(2-) + CO(2) + acetyl-CoA(4-)  (intracellular)
   Genes: Bdt_1526
   KEGG R00705

3. 3-Oxopropanoate:NADP+ oxidoreductase (decarboxylating, CoA-acetylating), EC 1.2.1.-, 1.2.1.18
   CO(2) + acetyl-CoA(4-) + NADPH ⇌ CoA + 3-oxopropanoate + NADP(+)  (intracellular)
   Genes: Bdt_1526
   KEGG R00706

4. 3-oxopropanoate:NADP+ oxidoreductase (CoA-malonylating), EC 1.2.1.-, 1.2.1.18, 1.2.1.75
   H(+) + malonyl-CoA(5-) + NADPH ⇌ CoA + 3-oxopropanoate + NADP(+)  (intracellular)
   Genes: Bdt_1526
   KEGG R00740

5. Acetyl-CoA:carbon-dioxide ligase (ADP-forming), EC 6.4.1.2
   H(+) + malonyl-CoA(5-) + ADP + phosphate ⇌ acetyl-CoA(4-) + ATP + bicarbonate  (intracellular)
   Genes: Bdt_3728
   KEGG R00742

6. Propanoyl-CoA:carbon-dioxide ligase (ADP-forming), EC 6.4.1.3
   H(+) + (S)-methylmalonyl-CoA(5-) + ADP + phosphate ⇌ ATP + bicarbonate + propionyl-CoA(4-)  (intracellular)
   Genes: Bdt_3727
   KEGG R01859

7. (S)-Methylmalonate semialdehyde:NAD+ oxidoreductase (CoA-propanoylating), EC 1.2.1.27
   CoA + NAD(+) + (S)-methylmalonate semialdehyde ⇌ NADH(2-) + CO(2) + propionyl-CoA(4-)  (intracellular)
   Genes: Bdt_1526
   KEGG R00935

8. 3-Oxopropanoate:NAD+ oxidoreductase (decarboxylating, CoA-acetylating), EC 1.2.1.18
   H(+) + NADH(2-) + (R)-methylmalonyl-CoA(5-) ⇌ CoA + NAD(+) + (S)-methylmalonate semialdehyde  (intracellular)
   Genes: Bdt_1526
   KEGG R03381

9. Propionyladenylate:CoA propionyltransferase, EC 6.2.1.1, 6.2.1.17
   H(+) + AMP + propionyl-CoA(4-) ⇌ CoA + propanoyl-AMP(1-)  (intracellular)
   Genes: Bdt_0492 or Bdt_1282
   KEGG R00926

10. ATP:propanoate adenylyltransferase, EC 2.8.3.1, 6.2.1.1, 6.2.1.17
   H(+) + ATP + propionate ⇌ diphosphate(3-) + propanoyl-AMP(1-)  (intracellular)
   Genes: Bdt_0492 or Bdt_1282
   KEGG R01354

11. 3-Hydroxypropionyl-CoA hydro-lyase, EC 4.2.1.116, 4.2.1.17
   H2O + acryloyl-CoA(4-) ⇌ 3-hydroxypropanoyl-CoA(4-)  (intracellular)
   Genes: Bdt_1811
   KEGG R03045

12. glycerone-phosphate phosphate-lyase (methylglyoxal-forming), EC 4.2.3.3
   methylglyoxal + phosphate ⇌ glycerone phosphate  (intracellular)
   Genes: Bdt_2976
   KEGG R01016

13. 2-Hydroxybutane-1,2,3-tricarboxylate hydro-lyase, EC 4.2.1.79
   (2R,3S)-2-methylcitrate ⇌ (Z)-but-2-ene-1,2,3-tricarboxylate + H2O  (intracellular)
   Genes: Bdt_2440
   KEGG R04424

14. Succinate:CoA ligase (ADP-forming), EC 6.2.1.4, 6.2.1.5
   ADP + phosphate + succinyl-CoA(5-) ⇌ CoA + succinate(2-) + ATP  (intracellular)
   Genes: Bdt_3688 or Bdt_3689
   KEGG R00405

15. (2S,3R)-3-hydroxybutane-1,2,3-tricarboxylate pyruvate-lyase (succinate-forming), EC 4.1.3.30
   pyruvate + succinate(2-) ⇌ (2S,3R)-3-hydroxybutane-1,2,3-tricarboxylate  (intracellular)
   Genes: Bdt_2441
   KEGG R00409

16. Succinate:CoA ligase (GDP-forming), EC 6.2.1.4
   H(+) + CoA + succinate(2-) + GTP ⇌ GDP(2-) + phosphate + succinyl-CoA(5-)  (intracellular)
   Genes: Bdt_3688 or Bdt_3689
   KEGG R00432

17. (R)-Methylmalonyl-CoA CoA-carbonylmutase, EC 5.4.99.2
   succinyl-CoA(5-) ⇌ (R)-methylmalonyl-CoA(5-)  (intracellular)
   Genes: Bdt_1825
   KEGG R00833

Genes: Bdt_3688, Bdt_3689, Bdt_2033, Bdt_2056, Bdt_1825, Bdt_3727, Bdt_1526, Bdt_1811, Bdt_2976, Bdt_3728, Bdt_2440, Bdt_0492, Bdt_1282, Bdt_2441